One subsystem of AGORA2 Streptococcus pneumoniae GA04375, a genome-scale metabolic model of Streptococcus pneumoniae GA04375, version 2.01: 3 reactions and 1 gene.

1. Myo-Inositol 1-Phosphatase, EC 3.1.3.25
   H2O + 1D-myo-inositol 1-phosphate(2-) → myo-inositol + phosphate  (cytosol)
   Genes: SPAR5_RS09345
   Rhea 27673; KEGG R01185; MetaNetX MNXR101570

2. Myo-Inositol 3-Phosphatase, EC 3.1.3.25
   H2O + 1D-myo-inositol 3-phosphate(2-) → myo-inositol + phosphate  (cytosol)
   Genes: SPAR5_RS09345
   Rhea 30742; KEGG R01187; MetaNetX MNXR101574

3. Myo-Inositol 4-Phosphatase, EC 3.1.3.25
   H2O + 1D-myo-inositol 4-phosphate(2-) → myo-inositol + phosphate  (cytosol)
   Genes: SPAR5_RS09345
   Rhea 30738; KEGG R01186; MetaNetX MNXR101579

Subsystem: Inositol phosphate metabolism